SRR9274925.asm1 (Gibbons-Lab/2021_microbiome_course_data): Exchange and demand reactions
Organism: an organism or community that the file does not name
199 reactions.

Boundary reactions, cytosol, leaves the system: 2-Octaprenyl-6-hydroxyphenol; Lipoate (protein bound); (2R,4S)-2-methyl-2,3,3,4-tetrahydroxytetrahydrofuran.

Boundary reactions, extracellular space, both ways: (S)-Propane-1,2-diol; 1,4-alpha-D-glucan; 2,5-diketo-D-gluconate; 2-Dehydro-3-deoxy-D-gluconate; 2-Dehydro-D-gluconate; N 2 methyl 3 5 dinitrophenyl 4 methyl 3 5 dinitroaniline; 2 methylpropanoic acid; 2-Phosphoglycolate; 3,4-Dihydroxybenzoate; N N bis 3 5 dinitrotolyl amine; 3 methylbutanoic acid; 4-Aminobutanoate; 4-Amino-5-hydroxymethyl-2-methylpyrimidine; 4-Hydroxy-benzyl alcohol; 4-Hydroxybenzoate; Trans 4 Hydroxy L proline; 5-Dehydro-D-gluconate; 5'-deoxyribose; 5-Methylthio-D-ribose; L-alanine-L-glutamate; Alpha L Arabinan; L-Cysteate; 3 hydroxyhexanoic acid; L Arabinitol; Acetoacetate; Acetaldehyde; R Acetoin; Acetamide; Adenine; Beta-Alanine; Ala L asp L; Ala L glu L; D-Alanine; L-Alanine; N-Acetyl-D-glucosamine(anhydrous)N-Acetylmuramic acid; L-Arabinose; Alpha-L-Arabinan (3 subunits); Arbutin; L-Arginine; L-Asparagine; L-Aspartate; Biotin; Benzoate; Calcium; Cellulose (n=4 repeating units); Cellobiose; Cys Gly; Choline; Choline sulfate; Citrate; Chloride; CO2; Carbon monoxide; Coenzyme A; Co2+; Creatine cytosol; L-Carnitine; Copper; L-Cysteine; Decanoate (n-C10:0); Dextrin; Deoxyribose; Enterochelin; Ethanolamine; Fe2+; Iron (Fe3+); Fe(III)dicitrate; Ferrypyoverdine P putida KT2440 specific; Fe-enterobactin; Folate; D-Fructose; L-fuculose; Sn-Glycero-3-phosphoethanolamine; D-Galactose; Galactitol; Glycolaldehyde; D-Glucose; L-Glutamine; L-Glutamate; Beta-1,3/1,4-glucan (Barley, n=4, Glc beta1->3,4 Glc); Beta-1,3/1,4-glucan (Barley, n=6, Glc beta1->3,4 Glc); Gly asn L; Gly asp L; Glycine; Gly glu L; Gly pro L C7H12N2O3; D-Glyceraldehyde; Glycine betaine; Glycerol 3-phosphate; Glycerol; Reduced glutathione; Guanine; H2O; Hydrogen sulfide; H+; Bicarbonate; L-Histidine; Hydroquinone; Hexanoate (n-C6:0); Hypoxanthine; Isobutanol; Isocitrate; L-Isoleucine; Myo-Inositol; Iron bound extracellular staphyloferrin A; Iron bound extracellular staphyloferrin B; Potassium; Lactose; L-Leucine; Lipoate; Laminaribiose; L-Lysine; D-Malate; Maltose; Maltoheptaose; Maltohexaose; Maltotriose; Maltotetraose; Mannobiose (beta-1,4); Mannotriose (beta-1,4); Melibiose; Met L ala L C8H16N2O3S; D-Methionine; L-Methionine; L methionine R oxide; L Methionine S oxide; L-methionine-R-sulfoxide; L-Methionine Sulfoxide; Magnesium; Manganese; Molybdate; Methanesulfonate; Ammonium; NMN; Nitrite; Nitrate; O2; Octadecenoate (n-C18:1); D-Ornithine; L Ornithine; Ornithine; Phenylacetaldehyde; Phenylethyl alcohol; Phenethylamine; L-Phenylalanine; Protoheme; Phosphate; (R)-Pantothenate; Propanoyl phosphate; Diphosphate.

Boundary reactions, extracellular space, both ways: L-Proline; Proline-histidine-glutamine tripeptide; Putrescine; Pyoverdine P putida specific; Pyruvate; Raffinose; D-Ribose; Riboflavin C17H20N4O6; L-Rhamnose; Sulfur; Salmochelin-S4; Salmochelin-S4-Fe-III; D-Sorbitol; Selenate; D-Serine; L-Serine; Serine-glutamine-glycine tripeptide; Shikimate; Selenite; Sulfite; Sulfate; Spermidine; Staphyloferrin A; Staphyloferrin B; Sucrose; L-tartrate; Taurine; Thiamin; L-Threonine; 2 4 6 Trinitrotoluene; Trehalose; L-Tryptophan; Thiosulfate; L-Tyrosine; Undecaprenyl diphosphate; Undecaprenyl phosphate; Uracil; Urate; Urea; L-Valine; Xanthine; Xylotriose; D-Xylose; Xylan (4 backbone units, 1 glcur side chain); Xylobiose; Zinc.